One subsystem of Path2Models BMID000000140372, a genome-scale metabolic model of Cryptococcus neoformans var. neoformans serotype D (strain JEC21 / ATCC MYA-565): 10 reactions and 9 genes.
The model assigns no subsystems; reactions are grouped by the KEGG pathway of their KEGG reaction, so a group may be only a fragment of its pathway. Arrows are two-way because the pipeline did not curate directions.

- (6R)-5,10-methylenetetrahydrofolate + H2O + glycine <=> L-serine + (6S)-5,6,7,8-tetrahydrofolate in the intracellular. 5,10-Methylenetetrahydrofolate:glycine hydroxymethyltransferase (EC 2.1.2.1), encoded by CNJ00410 or CNC04350.
- H2O + gamma-Glutamyl-beta-cyanoalanine <=> H(+) + 3-cyano-L-alaninate + L-glutamate in the intracellular. (5-Glutamyl)-peptide:amino-acid 5-glutamyltransferase (EC 2.3.2.2), encoded by CNC05010 or CND01560 or CNG04350.
- H2O + gamma-glutamyl-beta-aminopropiononitrile <=> β-aminopropionitrile + L-glutamate in the intracellular. gamma-Glutamyl-beta-aminopropiononitrile amidohydrolase (EC 2.3.2.2), encoded by CNC05010 or CND01560 or CNG04350.
- H2O + linamarin <=> beta-D-glucose + 2-hydroxy-2-methylpropanenitrile in the intracellular. RXN-5341.c (EC 3.2.1.21), encoded by CNC02510 or CNE05170 or CNH00370.
- beta-D-glucose + (2R)-2-hydroxy-2-methylbutanenitrile <=> lotaustralin + H2O in the intracellular. RXN-9674.c (EC 3.2.1.21), encoded by CNC02510 or CNE05170 or CNH00370.
- H2O + dhurrin <=> beta-D-glucose + (S)-4-hydroxymandelonitrile in the intracellular. RXN-9588.c (EC 3.2.1.-, 3.2.1.21), encoded by CNC02510 or CNE05170 or CNH00370.
- H2O + (R)-amygdalin <=> (R)-prunasin + D-glucopyranose in the intracellular. amygdalin beta-glucosidase (EC 3.2.1.117, 3.2.1.21), encoded by CNC02510 or CNE05170 or CNH00370.
- H2O + (R)-prunasin <=> mandelonitrile + D-glucopyranose in the intracellular. (R)-Prunasin beta-D-glucohydrolase (EC 3.2.1.118, 3.2.1.21), encoded by CNC02510 or CNE05170 or CNH00370.
- H(+) + diphosphate(3-) + AMP + L-asparagine zwitterion <=> NH4(+) + ATP + L-aspartate(1-) in the intracellular. L-aspartate:ammonia ligase (AMP-forming) (EC 6.3.1.1, 6.3.5.4), encoded by CNH00920.
- NH4(+) + L-aspartate(1-) <=> L-asparagine zwitterion + H2O in the intracellular. L-Asparagine amidohydrolase (EC 3.5.1.1, 3.5.1.38, 3.5.5.4), encoded by CNH00920.

Subsystem: Cyanoamino acid metabolism